One subsystem of 457402.0 (lanl/friendlyNets), a genome-scale metabolic model of Eubacterium sp. 3_1_31: 4 reactions and 2 genes.
The model file names no subsystems; reactions are grouped by the subsystem or pathway that their identifiers have in BiGG, VMH, KEGG or MetaCyc, so a group may be only a fragment of its pathway.

1. L-Isoleucine:2-oxoglutarate aminotransferase, EC 2.6.1.42
   L-Isoleucine + 2-Oxoglutarate ⇌ 3MOP + L-Glutamate  (cytosol)
   Genes: WP_117454086.1

2. L-Valine:2-oxoglutarate aminotransferase, EC 2.6.1.42, 2.6.1.6
   L-Valine + 2-Oxoglutarate ⇌ L-Glutamate + 3-Methyl-2-oxobutanoate  (cytosol)
   Genes: WP_117454086.1

3. L-Leucine:2-oxoglutarate aminotransferase, EC 2.6.1.42, 2.6.1.6, 2.6.1.67
   2-Oxoglutarate + L-Leucine ⇌ 4MOP + L-Glutamate  (cytosol)
   Genes: WP_117454086.1

4. acetyl-CoA:propanoyl-CoA 2-C-acetyltransferase, EC 2.3.1.16, 2.3.1.9
   Acetyl-CoA + Propionyl-CoA ⇌ 2-Methylacetoacetyl-CoA + CoA  (cytosol)
   Genes: WP_117453738.1

Genes: WP_117454086.1, WP_117453738.1

Subsystem: Valine, leucine and isoleucine degradation